AGORA2 Salmonella enterica subsp enterica serovar Heidelberg str 41563: Glutathione metabolism
Organism: Salmonella enterica subsp enterica serovar Heidelberg str 41563
13 reactions and 25 genes.

1. Alanyl Aminopeptidase (Cys-Gly) (AMPTASECG), EC 3.4.11.1, 3.4.11.2, 3.4.11.23, 3.4.13.-, 3.4.13.18
   L-cysteinylglycine + H2O -> L-cysteine + Glycine  (cytosol)
   Genes: (WP_001018214.1 or SEEH1563_RS44380) or SEEH1563_RS30880 or SEEH1563_RS45310 or SEEH1563_RS33285 or SEEH1563_RS47975 or (WP_000133544.1 or SEEH1563_RS36690) or (SEEH1563_RS31035 or SEEH1563_RS47975)

2. Gamma-Glutamylcysteine Synthetase (GLUCYS), EC 6.3.2.2
   ATP + L-cysteine + L-glutamate -> ADP + gamma-L-Glutamyl-L-cysteine + H+ + phosphate  (cytosol)
   Genes: WP_000611821.1 or SEEH1563_RS37935 or WP_001196908.1

3. Glutathione Synthetase (GTHS), EC 6.3.2.3
   ATP + gamma-L-Glutamyl-L-cysteine + Glycine -> ADP + Reduced glutathione + H+ + phosphate  (cytosol)
   Genes: SEEH1563_RS43415 or SEEH1563_RS44205 or WP_000593248.1

4. Glutathione: 15-HPETE oxidoreductase (GOR)
   15(S)-HPETE(1-) + 2 Reduced glutathione <-> Oxidized glutathione + H2O + (15S)-15-Hydroxy-5,8,11-cis-13-trans-eicosatetraenoate  (cytosol)
   Genes: SEEH1563_RS37210 or WP_001181565.1

5. glutathione disulfide reductase (GTHRD), EC 1.8.1.7
   2 Reduced glutathione + NADP+ <-> Oxidized glutathione + H+ + NADPH  (cytosol)
   Genes: SEEH1563_RS39580

6. Glutathione Peroxidase (GTHP), EC 1.11.1.9
   2 Reduced glutathione + Hydrogen peroxide -> Oxidized glutathione + 2 H2O  (cytosol)
   Genes: (WP_001181565.1 or SEEH1563_RS37210) or (SEEH1563_RS37210 or WP_001181565.1)

7. Glutathione:poly(4-glutamyl-cysteinyl)glycine 4-glutamylcysteinyltransferase (PGCGGCT)
   (gamma-Glutamylcysteine)n-glycine + Reduced glutathione <-> [Glu(-Cys)]n+1-Gly + Glycine  (cytosol)
   Genes: WP_000805097.1

8. (5-L-Glutamyl)-L-Amino-Acid 5-Glutamyltransferase (Cyclizing) (r0568), EC 2.3.2.4
   gamma-L-Glutamyl-L-cysteine -> 5-oxoprolinate + L-cysteine  (cytosol)
   Genes: WP_001219167.1

9. 5-Oxoproline Amidohydrolase (ATP-Hydrolysing) (Ir) (OPAHir), EC 3.5.2.9
   5-oxoprolinate + ATP + 2 H2O -> ADP + L-glutamate + H+ + phosphate  (cytosol)
   Genes: WP_000105550.1 or SEEH1563_RS43335

10. (5-Glutamyl)-peptide:amino-acid 5-glutamyltransferase (5GLUP5T1), EC 2.3.2.2
   L-3-Cyanoalanine + L-glutamate + H+ <-> gamma-Glutamyl-beta-cyanoalanine + H2O  (cytosol)
   Genes: SEEH1563_RS39360

11. (5-Glutamyl)-peptide:amino-acid 5-glutamyltransferase (5GLUP5T2), EC 2.3.2.2
   L-3-Cyanoalanine + L-glutamate + 2 H+ -> gamma-Glutamyl-3-aminopropiononitrile + CO2 + H2O  (cytosol)
   Genes: SEEH1563_RS39360

12. Gamma-glutamyltransferase (GGTA), EC 2.3.2.2
   L-cysteinylglycine + L-glutamate -> Reduced glutathione + H2O  (cytosol)
   Genes: SEEH1563_RS39360

13. trypanothione:hydroperoxide oxidoreductase (TPTHOR)
   N1,N8-Bis(glutathionyl)spermidine + Hydroperoxide <-> H2O + ROH + Trypanothione disulfide  (cytosol)
   Genes: WP_001068686.1 or WP_000152297.1